Miscellaneous in Streptococcus lutetiensis 033
Subsystem of AGORA 1.03 Streptococcus lutetiensis 033, a genome-scale metabolic model of Streptococcus lutetiensis 033. It holds 3 reactions and 2 genes.

reaction | equation | compartment | EC | gene rule | PMID
H202D: NADH peroxidase | Hydrogen peroxide + H+ + NADH ⇌ 2 H2O + NAD+ | cytosol | - | g.206799.CDS.1479 or g.206799.CDS.1479 | -
H2CO3D: Carboxylic Acid Dissociation | CO2 + H2O ⇌ H+ + Bicarbonate | cytosol | - | g.206799.CDS.1639 | -
PPA2: Inorganic Triphosphatase | H2O + triphosphate(5-) → H+ + phosphate + Diphosphate | cytosol | 3.6.1.25 | - | -